One subsystem of The Consensus Genome-Scale Metabolic Model of Yeast (hongzhonglu/digital_cell_course), a genome-scale metabolic model of Saccharomyces cerevisiae S288C: 29 reactions and 2 genes.

1. (1->3)-beta-D-glucan transport
   (1->3)-beta-D-glucan [cell envelope] <=> (1->3)-beta-D-glucan [cytoplasm]

2. choline transport
   choline [cell envelope] <=> choline [cytoplasm]
   Genes: HNM1 or PNS1

3. ATP transport, cytoplasm-cell envelope
   ATP [cytoplasm] <=> ATP [cell envelope]

4. ADP transport, cytoplasm-cell envelope
   ADP [cytoplasm] <=> ADP [cell envelope]

5. H+ transport, cytoplasm-cell envelope
   H+ [cytoplasm] <=> H+ [cell envelope]

6. palmitate transport, cell envelope-cytoplasm
   palmitate [cell envelope] <=> palmitate [cytoplasm]

7. palmitoleate transport, cell envelope-cytoplasm
   palmitoleate [cell envelope] <=> palmitoleate [cytoplasm]

8. stearate transport, cell envelope-cytoplasm
   stearate [cell envelope] <=> stearate [cytoplasm]

9. oleate transport, cell envelope-cytoplasm
   oleate [cell envelope] <=> oleate [cytoplasm]

10. icosanoyl-CoA transport, cell envelope-cytoplasm
   icosanoyl-CoA [cell envelope] <=> icosanoyl-CoA [cytoplasm]

11. docosanoyl-CoA transport, cell envelope-cytoplasm
   docosanoyl-CoA [cell envelope] <=> docosanoyl-CoA [cytoplasm]

12. tetracosanoyl-CoA transport, cell envelope-cytoplasm
   tetracosanoyl-CoA [cell envelope] <=> tetracosanoyl-CoA [cytoplasm]

13. hexacosanoyl-CoA transport, cell envelope-cytoplasm
   hexacosanoyl-CoA [cell envelope] <=> hexacosanoyl-CoA [cytoplasm]

14. 1-phosphatidyl-1D-myo-inositol 4,5-bisphosphate (1-16:0, 2-16:1) transport, cell envelope-cytoplasm
   1-phosphatidyl-1D-myo-inositol 4,5-bisphosphate (1-16:0, 2-16:1) [cell envelope] <=> 1-phosphatidyl-1D-myo-inositol 4,5-bisphosphate (1-16:0, 2-16:1) [cytoplasm]

15. 1-phosphatidyl-1D-myo-inositol 4,5-bisphosphate (1-16:1, 2-16:1) transport, cell envelope-cytoplasm
   1-phosphatidyl-1D-myo-inositol 4,5-bisphosphate (1-16:1, 2-16:1) [cell envelope] <=> 1-phosphatidyl-1D-myo-inositol 4,5-bisphosphate (1-16:1, 2-16:1) [cytoplasm]

16. 1-phosphatidyl-1D-myo-inositol 4,5-bisphosphate (1-18:0, 2-16:1) transport, cell envelope-cytoplasm
   1-phosphatidyl-1D-myo-inositol 4,5-bisphosphate (1-18:0, 2-16:1) [cell envelope] <=> 1-phosphatidyl-1D-myo-inositol 4,5-bisphosphate (1-18:0, 2-16:1) [cytoplasm]

17. 1-phosphatidyl-1D-myo-inositol 4,5-bisphosphate (1-18:1, 2-16:1) transport, cell envelope-cytoplasm
   1-phosphatidyl-1D-myo-inositol 4,5-bisphosphate (1-18:1, 2-16:1) [cell envelope] <=> 1-phosphatidyl-1D-myo-inositol 4,5-bisphosphate (1-18:1, 2-16:1) [cytoplasm]

18. 1-phosphatidyl-1D-myo-inositol 4,5-bisphosphate (1-16:0, 2-18:1) transport, cell envelope-cytoplasm
   1-phosphatidyl-1D-myo-inositol 4,5-bisphosphate (1-16:0, 2-18:1) [cell envelope] <=> 1-phosphatidyl-1D-myo-inositol 4,5-bisphosphate (1-16:0, 2-18:1) [cytoplasm]

19. 1-phosphatidyl-1D-myo-inositol 4,5-bisphosphate (1-16:1, 2-18:1) transport, cell envelope-cytoplasm
   1-phosphatidyl-1D-myo-inositol 4,5-bisphosphate (1-16:1, 2-18:1) [cell envelope] <=> 1-phosphatidyl-1D-myo-inositol 4,5-bisphosphate (1-16:1, 2-18:1) [cytoplasm]

20. 1-phosphatidyl-1D-myo-inositol 4,5-bisphosphate (1-18:0, 2-18:1) transport, cell envelope-cytoplasm
   1-phosphatidyl-1D-myo-inositol 4,5-bisphosphate (1-18:0, 2-18:1) [cell envelope] <=> 1-phosphatidyl-1D-myo-inositol 4,5-bisphosphate (1-18:0, 2-18:1) [cytoplasm]

21. 1-phosphatidyl-1D-myo-inositol 4,5-bisphosphate (1-18:1, 2-18:1) transport, cell envelope-cytoplasm
   1-phosphatidyl-1D-myo-inositol 4,5-bisphosphate (1-18:1, 2-18:1) [cell envelope] <=> 1-phosphatidyl-1D-myo-inositol 4,5-bisphosphate (1-18:1, 2-18:1) [cytoplasm]

22. 1-phosphatidyl-1D-myo-inositol 4-phosphate (1-16:0, 2-16:1) transport, cell envelope-cytoplasm
   1-phosphatidyl-1D-myo-inositol 4-phosphate (1-16:0, 2-16:1) [cell envelope] <=> 1-phosphatidyl-1D-myo-inositol 4-phosphate (1-16:0, 2-16:1) [cytoplasm]

23. 1-phosphatidyl-1D-myo-inositol 4-phosphate (1-16:1, 2-16:1) transport, cell envelope-cytoplasm
   1-phosphatidyl-1D-myo-inositol 4-phosphate (1-16:1, 2-16:1) [cell envelope] <=> 1-phosphatidyl-1D-myo-inositol 4-phosphate (1-16:1, 2-16:1) [cytoplasm]

24. 1-phosphatidyl-1D-myo-inositol 4-phosphate (1-18:0, 2-16:1) transport, cell envelope-cytoplasm
   1-phosphatidyl-1D-myo-inositol 4-phosphate (1-18:0, 2-16:1) [cell envelope] <=> 1-phosphatidyl-1D-myo-inositol 4-phosphate (1-18:0, 2-16:1) [cytoplasm]

25. 1-phosphatidyl-1D-myo-inositol 4-phosphate (1-18:1, 2-16:1) transport, cell envelope-cytoplasm
   1-phosphatidyl-1D-myo-inositol 4-phosphate (1-18:1, 2-16:1) [cell envelope] <=> 1-phosphatidyl-1D-myo-inositol 4-phosphate (1-18:1, 2-16:1) [cytoplasm]

26. 1-phosphatidyl-1D-myo-inositol 4-phosphate (1-16:0, 2-18:1) transport, cell envelope-cytoplasm
   1-phosphatidyl-1D-myo-inositol 4-phosphate (1-16:0, 2-18:1) [cell envelope] <=> 1-phosphatidyl-1D-myo-inositol 4-phosphate (1-16:0, 2-18:1) [cytoplasm]

27. 1-phosphatidyl-1D-myo-inositol 4-phosphate (1-16:1, 2-18:1) transport, cell envelope-cytoplasm
   1-phosphatidyl-1D-myo-inositol 4-phosphate (1-16:1, 2-18:1) [cell envelope] <=> 1-phosphatidyl-1D-myo-inositol 4-phosphate (1-16:1, 2-18:1) [cytoplasm]

28. 1-phosphatidyl-1D-myo-inositol 4-phosphate (1-18:0, 2-18:1) transport, cell envelope-cytoplasm
   1-phosphatidyl-1D-myo-inositol 4-phosphate (1-18:0, 2-18:1) [cell envelope] <=> 1-phosphatidyl-1D-myo-inositol 4-phosphate (1-18:0, 2-18:1) [cytoplasm]

29. 1-phosphatidyl-1D-myo-inositol 4-phosphate (1-18:1, 2-18:1) transport, cell envelope-cytoplasm
   1-phosphatidyl-1D-myo-inositol 4-phosphate (1-18:1, 2-18:1) [cell envelope] <=> 1-phosphatidyl-1D-myo-inositol 4-phosphate (1-18:1, 2-18:1) [cytoplasm]

Genes: HNM1, PNS1

Subsystem: Transport [c, ce]